Glycolysis / Gluconeogenesis in an organism or community that the file does not name
Subsystem of model_acaldus2 (ruirnunes/MicrobialCommunity), a genome-scale metabolic model of an organism or community that the file does not name. It holds 20 reactions and 28 genes.

1. 2-Phospho-D-glycerate <=> Phosphoenolpyruvate + H2O (R00658__cytop), EC 4.2.1.11
   2-Phospho-D-glycerate ⇌ Phosphoenolpyruvate + H2O  (cytoplasmic)
   Genes: Atc_1827
   KEGG R00658

2. ATP + Pyruvate + H2O <=> AMP + Phosphoenolpyruvate + Orthophosphate (R00199__cytop), EC 2.7.9.2
   ATP + H2O + Pyruvate ⇌ Phosphoenolpyruvate + AMP + Orthophosphate  (cytoplasmic)
   Genes: Atc_1330
   KEGG R00199

3. ADP + Phosphoenolpyruvate => ATP + Pyruvate (R00200__cytop), EC 2.7.1.40
   ADP + Phosphoenolpyruvate → ATP + Pyruvate  (cytoplasmic)
   Genes: Atc_0074 or Atc_1530
   KEGG R00200

4. Pyruvate + Thiamin diphosphate => 2-(alpha-Hydroxyethyl)thiamine diphosphate + CO2 (R00014__cytop), EC 4.1.1.1, 2.2.1.6, 1.2.4.1
   Thiamin diphosphate + Pyruvate → 2-(alpha-Hydroxyethyl)thiamine diphosphate + CO2  (cytoplasmic)
   Genes: Atc_1766 or Atc_0280 or Atc_0279 or Atc_1765 or Atc_1327 or Atc_1326
   KEGG R00014

5. Enzyme N6-(lipoyl)lysine + 2-(alpha-Hydroxyethyl)thiamine diphosphate => Thiamin diphosphate + [Dihydrolipoyllysine-residue acetyltransferase] S-acetyldihydrolipoyllysine (R03270__cytop), EC 1.2.4.1
   Enzyme N6-(lipoyl)lysine + 2-(alpha-Hydroxyethyl)thiamine diphosphate → Thiamin diphosphate + [Dihydrolipoyllysine-residue acetyltransferase] S-acetyldihydrolipoyllysine  (cytoplasmic)
   Genes: Atc_0280 or Atc_1327 or Atc_0279 or Atc_1326
   KEGG R03270

6. CoA + [Dihydrolipoyllysine-residue acetyltransferase] S-acetyldihydrolipoyllysine => Enzyme N6-(dihydrolipoyl)lysine + Acetyl-CoA (R02569__cytop), EC 2.3.1.12
   CoA + [Dihydrolipoyllysine-residue acetyltransferase] S-acetyldihydrolipoyllysine → Enzyme N6-(dihydrolipoyl)lysine + Acetyl-CoA  (cytoplasmic)
   Genes: Atc_1325
   KEGG R02569

7. NAD+ + Enzyme N6-(dihydrolipoyl)lysine <=> NADH + Enzyme N6-(lipoyl)lysine + H+ (R07618__cytop), EC 1.8.1.4
   NAD+ + Enzyme N6-(dihydrolipoyl)lysine ⇌ Enzyme N6-(lipoyl)lysine + NADH + H+  (cytoplasmic)
   Genes: Atc_0278 or Atc_1002 or Atc_2277
   KEGG R07618

8. ATP + Acetate + CoA <=> ADP + Acetyl-CoA + Orthophosphate (R00229__cytop), EC 6.2.1.13
   Acetate + CoA + ATP ⇌ ADP + Orthophosphate + Acetyl-CoA  (cytoplasmic)
   Genes: Atc_1528
   KEGG R00229

9. ATP + alpha-D-Glucose => ADP + alpha-D-Glucose 6-phosphate (R01786__cytop)
   alpha-D-Glucose + ATP → ADP + alpha-D-Glucose 6-phosphate  (cytoplasmic)
   KEGG R01786

10. alpha-D-Glucose 6-phosphate <=> beta-D-Glucose 6-phosphate (R02739__cytop), EC 5.3.1.9, 5.1.3.15
   alpha-D-Glucose 6-phosphate ⇌ beta-D-Glucose 6-phosphate  (cytoplasmic)
   Genes: Atc_0449
   KEGG R02739

11. beta-D-Glucose 6-phosphate <=> beta-D-Fructose 6-phosphate (R03321__cytop), EC 5.3.1.9
   beta-D-Glucose 6-phosphate ⇌ beta-D-Fructose 6-phosphate  (cytoplasmic)
   Genes: Atc_0449
   KEGG R03321

12. alpha-D-Glucose 6-phosphate <=> beta-D-Fructose 6-phosphate (R02740__cytop), EC 5.3.1.9
   alpha-D-Glucose 6-phosphate ⇌ beta-D-Fructose 6-phosphate  (cytoplasmic)
   Genes: Atc_0449
   KEGG R02740

13. ATP + beta-D-Fructose 6-phosphate => ADP + beta-D-Fructose 1,6-bisphosphate (R04779__cytop), EC 2.7.1.11
   ATP + beta-D-Fructose 6-phosphate → ADP + beta-D-Fructose 1,6-bisphosphate  (cytoplasmic)
   Genes: Atc_1533
   KEGG R04779

14. beta-D-Fructose 1,6-bisphosphate <=> Glycerone phosphate + D-Glyceraldehyde 3-phosphate (R01070__cytop), EC 4.1.2.13
   beta-D-Fructose 1,6-bisphosphate ⇌ D-Glyceraldehyde 3-phosphate + Glycerone phosphate  (cytoplasmic)
   Genes: Atc_1531 or Atc_0075
   KEGG R01070

15. D-Glyceraldehyde 3-phosphate <=> Glycerone phosphate (R01015__cytop), EC 5.3.1.1
   D-Glyceraldehyde 3-phosphate ⇌ Glycerone phosphate  (cytoplasmic)
   Genes: Atc_2535
   KEGG R01015

16. NADH + H+ + 3-Phospho-D-glyceroyl phosphate <=> Orthophosphate + NAD+ + D-Glyceraldehyde 3-phosphate (R01061__cytop), EC 1.2.1.59, 1.2.1.12
   3-Phospho-D-glyceroyl phosphate + NADH + H+ ⇌ D-Glyceraldehyde 3-phosphate + Orthophosphate + NAD+  (cytoplasmic)
   Genes: Atc_0072
   KEGG R01061

17. beta-D-Fructose 1,6-bisphosphate + H2O => beta-D-Fructose 6-phosphate + Orthophosphate (R04780__cytop), EC 3.1.3.11
   H2O + beta-D-Fructose 1,6-bisphosphate → Orthophosphate + beta-D-Fructose 6-phosphate  (cytoplasmic)
   Genes: Atc_2865 or Atc_0823 or Atc_0070
   KEGG R04780

18. D-Glucose 1-phosphate <=> alpha-D-Glucose 6-phosphate (R00959__cytop), EC 5.4.2.2, 5.4.2.5
   D-Glucose 1-phosphate ⇌ alpha-D-Glucose 6-phosphate  (cytoplasmic)
   Genes: Atc_0564
   KEGG R00959

19. 2-Phospho-D-glycerate <=> 3-Phospho-D-glycerate (R01518__cytop), EC 5.4.2.12, 5.4.2.11
   2-Phospho-D-glycerate ⇌ 3-Phospho-D-glycerate  (cytoplasmic)
   Genes: Atc_2668 or Atc_1329
   KEGG R01518

20. ATP + 3-Phospho-D-glycerate <=> ADP + 3-Phospho-D-glyceroyl phosphate (R01512__cytop), EC 2.7.2.3
   ATP + 3-Phospho-D-glycerate ⇌ 3-Phospho-D-glyceroyl phosphate + ADP  (cytoplasmic)
   Genes: Atc_0073
   KEGG R01512